Biosynthesis of unsaturated fatty acids in an organism or community that the file does not name
Subsystem of PR_BF_Cellulose (itsamit/BovineGut), a genome-scale metabolic model of an organism or community that the file does not name. It holds 10 reactions and 1 gene.
The model file names no subsystems; reactions are grouped by the subsystem or pathway that their identifiers have in BiGG, VMH, KEGG or MetaCyc, so a group may be only a fragment of its pathway.

- alpha-Linolenoyl-CoA + H2O <=> Linolenate + CoA + 2 H+ in the c0pr. rxn11713 (EC 3.1.2.2), encoded by fig|6666666.670881.peg.667.
- (5Z,8Z,11Z,14Z,17Z)-Icosapentaenoyl-CoA + H2O <=> Eicosapentaenoic acid + CoA + 2 H+ in the c0pr. rxn11714 (EC 3.1.2.2), encoded by fig|6666666.670881.peg.667.
- Linoleoyl-CoA + H2O <=> Linoleate + CoA + 2 H+ in the c0pr. Linoleoyl-CoA hydrolase (EC 3.1.2.-, 3.1.2.2), encoded by fig|6666666.670881.peg.667.
- Oleoyl-CoA + H2O <=> Oleate + CoA + 2 H+ in the c0pr. Oleoyl-CoA hydrolase (EC 3.1.2.-, 3.1.2.2), encoded by fig|6666666.670881.peg.667.
- Arachidonyl-CoA + H2O <=> Arachidonate + CoA + 2 H+ in the c0pr. rxn11718 (EC 3.1.2.2), encoded by fig|6666666.670881.peg.667.
- Icosanoyl-CoA + H2O <=> Arachidic acid + CoA + 2 H+ in the c0pr. Icosanoyl-CoA hydrolase (EC 3.1.2.2), encoded by fig|6666666.670881.peg.667.
- (4Z,7Z,10Z,13Z,16Z,19Z)-Docosahexaenoyl-CoA + H2O <=> Docosahexaenoic acid + CoA + 2 H+ in the c0pr. rxn11715 (EC 3.1.2.2), encoded by fig|6666666.670881.peg.667.
- H2O + strcoa <=> ocdca + CoA + H+ in the c0pr. Stearoyl CoA hydrolase (EC 3.1.2.2), encoded by fig|6666666.670881.peg.667.
- 8,11,14-Icosatrienoyl-CoA + H2O <=> 8,11,14-Icosatrienoate + CoA + 2 H+ in the c0pr. rxn11717 (EC 3.1.2.2), encoded by fig|6666666.670881.peg.667.
- gamma-Linolenoyl-CoA + H2O <=> Gamolenic acid + CoA + 2 H+ in the c0pr. rxn11716 (EC 3.1.2.2), encoded by fig|6666666.670881.peg.667.